KBase model GCF_001281465.1: Fatty acid biosynthesis
Organism: Cupriavidus gilardii CR3
36 reactions and 30 genes.
The model file names no subsystems; reactions are grouped by the subsystem or pathway that their identifiers have in BiGG, VMH, KEGG or MetaCyc, so a group may be only a fragment of its pathway.

- NADPH + 2 H+ + But-2-enoyl-[acyl-carrier protein] → NADP + Butyryl-ACP in the cytosol. Butyryl-[acyl-carrier protein]:malonyl-CoA C-acyltransferase(decarboxylating, oxoacyl- and enoyl-reducing and thioester-hydrolysing) (EC 1.3.1.10), encoded by CR3_RS17610 and CR3_RS21115.
- Butyryl-ACP + Malonyl-acyl-carrierprotein- → CO2 + 3-Oxohexanoyl-[acp] + ACP in the cytosol. butyryl-[acyl-carrier protein]:malonyl-[acyl-carrier-protein] C-acyltransferase (decarboxylating) (EC 2.3.1.179, 2.3.1.180, 2.3.1.41), encoded by CR3_RS09970 and CR3_RS09990.
- NADP + D-3-Hydroxyhexanoyl-[acp] ⇌ NADPH + 3-Oxohexanoyl-[acp] in the cytosol. (3R)-3-Hydroxyhexanoyl-[acyl-carrier-protein]:NADP+ oxidoreductase (EC 1.1.1.100, 2.3.1.85, 2.3.1.86), encoded by CR3_RS07935 and CR3_RS12580 and CR3_RS09980 and CR3_RS04005 and CR3_RS23950 and CR3_RS21195.
- CoA + H+ + hexadecanoyl-acp ⇌ Palmitoyl-CoA + ACP in the cytosol. [Acyl-carrier-protein] acetyltransferase, encoded by CR3_RS09985.
- H+ + Malonyl-CoA + ACP ⇌ CoA + Malonyl-acyl-carrierprotein- in the cytosol. Malonyl-CoA:[acyl-carrier-protein] S-malonyltransferase (EC 2.3.1.39, 2.3.1.85, 2.3.1.86), encoded by CR3_RS09985.
- H+ + Hexanoyl-ACP + Malonyl-acyl-carrierprotein- → CO2 + 3-oxooctanoyl-acp + ACP in the cytosol. hexanoyl-[acyl-carrier protein]:malonyl-[acyl-carrier-protein] C-acyltransferase (decarboxylating) (EC 2.3.1.179, 2.3.1.180, 2.3.1.41), encoded by CR3_RS09970 and CR3_RS09990.
- NADP + (R)-3-Hydroxyoctanoyl-[acyl-carrier protein] ⇌ NADPH + H+ + 3-oxooctanoyl-acp in the cytosol. (3R)-3-Hydroxyoctanoyl-[acyl-carrier-protein]:NADP+ oxidoreductase (EC 1.1.1.100, 2.3.1.85, 2.3.1.86), encoded by CR3_RS07935 and CR3_RS12580 and CR3_RS09980 and CR3_RS04005 and CR3_RS23950 and CR3_RS21195.
- Acetyl-CoA + ACP ⇌ CoA + Acetyl-ACP in the cytosol. acetyl-CoA:[acyl-carrier-protein] S-acetyltransferase (EC 2.3.1.179, 2.3.1.180, 2.3.1.38), encoded by CR3_RS09970 and CR3_RS09990.
- Malonyl-acyl-carrierprotein- + Acetyl-ACP → CO2 + Acetoacetyl-ACP + ACP in the cytosol. Acyl-[acyl-carrier-protein]:malonyl-[acyl-carrier-protein] C-acyltransferase (decarboxylating) (EC 2.3.1.179, 2.3.1.180, 2.3.1.41), encoded by CR3_RS09970 and CR3_RS09990.
- NADP + (R)-3-Hydroxybutanoyl-[acyl-carrier protein] ⇌ NADPH + Acetoacetyl-ACP in the cytosol. (3R)-3-Hydroxybutanoyl-[acyl-carrier protein]:NADP+ oxidoreductase (EC 1.1.1.100, 2.3.1.85, 2.3.1.86), encoded by CR3_RS07935 and CR3_RS12580 and CR3_RS09980 and CR3_RS04005 and CR3_RS23950 and CR3_RS21195.
- H2O + 2 NADP + CO2 + Myristoyl-ACP + ACP → 2 NADPH + 2 H+ + Dodecanoyl-ACP + Malonyl-acyl-carrierprotein- in the cytosol. fatty-acyl-ACP synthase (n-C14:0ACP), mitochondrial, no gene assigned.
- Dodecanoyl-ACP + Malonyl-acyl-carrierprotein- → CO2 + 3-oxotetradecanoyl-acp + ACP in the cytosol. dodecanoyl-[acyl-carrier-protein]:malonyl-[acyl-carrier-protein] C-acyltransferase (decarboxylating) (EC 2.3.1.179, 2.3.1.180, 2.3.1.41), encoded by CR3_RS09970 and CR3_RS09990.
- NADP + HMA ⇌ NADPH + 3-oxotetradecanoyl-acp in the cytosol. (3R)-3-Hydroxytetradecanoyl-[acyl-carrier-protein]:NADP+ oxidoreductase (EC 1.1.1.100, 2.3.1.85, 2.3.1.86), encoded by CR3_RS07935 and CR3_RS12580 and CR3_RS09980 and CR3_RS04005 and CR3_RS23950 and CR3_RS21195.
- Decanoyl-ACP + Malonyl-acyl-carrierprotein- → CO2 + 3-oxododecanoyl-acp + ACP in the cytosol. Decanoyl-[acyl-carrier protein]:malonyl-[acyl-carrier-protein] C-acyltransferase (decarboxylating) (EC 2.3.1.179, 2.3.1.180, 2.3.1.41), encoded by CR3_RS09970 and CR3_RS09990.
- NADP + D-3-Hydroxydodecanoyl-[acp] ⇌ NADPH + 3-oxododecanoyl-acp in the cytosol. (3R)-3-Hydroxydodecanoyl-[acyl-carrier-protein]:NADP+ oxidoreductase (EC 1.1.1.100, 2.3.1.85, 2.3.1.86), encoded by CR3_RS07935 and CR3_RS12580 and CR3_RS09980 and CR3_RS04005 and CR3_RS23950 and CR3_RS21195.
- Myristoyl-ACP + Malonyl-acyl-carrierprotein- → CO2 + 3-oxohexadecanoyl-acp + ACP in the cytosol. Tetradecanoyl-[acyl-carrier protein]:malonyl-[acyl-carrier-protein] C-acyltransferase (decarboxylating) (EC 2.3.1.179, 2.3.1.180, 2.3.1.41), encoded by CR3_RS09970 and CR3_RS09990.
- NADP + R-3-hydroxypalmitoyl-acyl-carrierprotein- ⇌ NADPH + 3-oxohexadecanoyl-acp in the cytosol. (3R)-3-Hydroxypalmitoyl-[acyl-carrier-protein]:NADP+ oxidoreductase (EC 1.1.1.100, 2.3.1.85, 2.3.1.86), encoded by CR3_RS07935 and CR3_RS12580 and CR3_RS09980 and CR3_RS04005 and CR3_RS23950 and CR3_RS21195.
- Octanoyl-ACP + Malonyl-acyl-carrierprotein- → CO2 + 3-oxodecanoyl-acp + ACP in the cytosol. Octanoyl-[acyl-carrier protein]:malonyl-[acyl-carrier-protein] C-acyltransferase (decarboxylating) (EC 2.3.1.179, 2.3.1.180, 2.3.1.41), encoded by CR3_RS09970 and CR3_RS09990.
- NADP + (R)-3-Hydroxydecanoyl-[acyl-carrier protein] ⇌ NADPH + H+ + 3-oxodecanoyl-acp in the cytosol. (3R)-3-Hydroxydecanoyl-[acyl-carrier-protein]:NADP+ oxidoreductase (EC 1.1.1.100, 2.3.1.85, 2.3.1.86), encoded by CR3_RS07935 and CR3_RS12580 and CR3_RS09980 and CR3_RS04005 and CR3_RS23950 and CR3_RS21195.
- ATP + H2CO3 + Holo-[carboxylase] ⇌ ADP + Phosphate + H+ + Carboxybiotin-carboxyl-carrier protein in the cytosol. biotin-carboxyl-carrier-protein:carbon-dioxide ligase (ADP-forming) (EC 6.3.4.14), encoded by CR3_RS12615.
- NADH + 2 H+ + (2E)-Dodecenoyl-[acp] → NAD + Dodecanoyl-ACP in the cytosol. Dodecanoyl-[acyl-carrier protein]:malonyl-CoA C-acyltransferase(decarboxylating, oxoacyl- and enoyl-reducing) (EC 1.3.1.9, 2.3.1.86), encoded by CR3_RS09370.
- NADPH + 2 H+ + (2E)-Tetradecenoyl-[acp] → NADP + Myristoyl-ACP in the cytosol. Tetradecanoyl-[acyl-carrier protein]:malonyl-CoA C-acyltransferase(decarboxylating, oxoacyl- and enoyl-reducing and thioester-hydrolysing) (EC 1.3.1.10, 2.3.1.85), encoded by CR3_RS17610 and CR3_RS21115.
- NADH + 2 H+ + (2E)-Decenoyl-[acp] → NAD + Decanoyl-ACP in the cytosol. Decanoyl-[acyl-carrier protein]:malonyl-CoA C-acyltransferase(decarboxylating, oxoacyl- and enoyl-reducing) (EC 1.3.1.9, 2.3.1.86), encoded by CR3_RS09370.
- NADPH + 2 H+ + (2E)-Decenoyl-[acp] → NADP + Decanoyl-ACP in the cytosol. Decanoyl-[acyl-carrier protein]:malonyl-CoA C-acyltransferase(decarboxylating, oxoacyl- and enoyl-reducing and thioester-hydrolysing) (EC 1.3.1.10, 2.3.1.85), encoded by CR3_RS17610 and CR3_RS21115.
- NADH + 2 H+ + But-2-enoyl-[acyl-carrier protein] → NAD + Butyryl-ACP in the cytosol. Butyryl-[acyl-carrier protein]:malonyl-CoA C-acyltransferase(decarboxylating, oxoacyl- and enoyl-reducing) (EC 1.3.1.9, 2.3.1.86), encoded by CR3_RS09370.
- NADH + H+ + (2E)-Octadecenoyl-[acp] ⇌ NAD + Stearoyl-[acyl-carrier protein] in the cytosol. rxn07579 (EC 1.3.1.-, 1.3.1.9), encoded by CR3_RS09370.
- ATP + CoA + hexadecenoate → PPi + AMP + Hexadecenoyl-CoA in the cytosol. fatty-acid--CoA ligase (hexadecenoate), peroxisomal, encoded by CR3_RS13975 and CR3_RS17620 and CR3_RS17730 and CR3_RS12980 and CR3_RS17735 and CR3_RS18115 and CR3_RS20985 and CR3_RS17740 and CR3_RS03170 and CR3_RS00105 and CR3_RS18990 and CR3_RS01245 and CR3_RS17725 and CR3_RS13355 and CR3_RS02360 and CR3_RS19065 and CR3_RS21400.
- NADPH + H+ + (2E)-Hexenoyl-[acp] → NADP + Hexanoyl-ACP in the cytosol. Hexanoyl-[acyl-carrier protein]:oxoacyl- and enoyl-reducing and thioester-hydrolysing) (EC 1.3.1.10, 1.3.1.39, 2.3.1.85), encoded by CR3_RS17610 and CR3_RS21115.
- NADH + H+ + (2E)-Octenoyl-[acp] → NAD + Octanoyl-ACP in the cytosol. Octanoyl-[acyl-carrier protein]:malonyl-CoA C-acyltransferase(decarboxylating, oxoacyl- and enoyl-reducing) (EC 1.3.1.9, 2.3.1.86), encoded by CR3_RS09370.
- ATP + CoA + Palmitate → PPi + AMP + H+ + Palmitoyl-CoA in the cytosol. Palmitate:CoA ligase (AMP-forming) (EC 6.2.1.3), encoded by CR3_RS13975 and CR3_RS17620 and CR3_RS17730 and CR3_RS12980 and CR3_RS17735 and CR3_RS18115 and CR3_RS20985 and CR3_RS18990 and CR3_RS03170 and CR3_RS02360 and CR3_RS17725 and CR3_RS01245 and CR3_RS17740 and CR3_RS00105 and CR3_RS13355 and CR3_RS19065 and CR3_RS21400.
- NADPH + H+ + (2E)-Hexadecenoyl-[acp] → NADP + hexadecanoyl-acp in the cytosol. Hexadecanoyl-[acyl-carrier protein:malonyl-CoA C-acyltransferase(decarboxylating, oxoacyl- and enoyl-reducing and thioester-hydrolysing) (EC 1.3.1.10, 2.3.1.85), encoded by CR3_RS17610 and CR3_RS21115.
- NADPH + 2 H+ + (2E)-Dodecenoyl-[acp] → NADP + Dodecanoyl-ACP in the cytosol. Dodecanoyl-[acyl-carrier protein]: malonyl-CoA C-acyltransferase(decarboxylating, oxoacyl- and enoyl-reducing and thioester-hydrolysing) (EC 1.3.1.10, 1.3.1.39, 2.3.1.85), encoded by CR3_RS17610 and CR3_RS21115.
- NADH + H+ + (2E)-Hexadecenoyl-[acp] → NAD + hexadecanoyl-acp in the cytosol. Hexadecanoyl-[acyl-carrier protein]:malonyl-CoA C-acyltransferase(decarboxylating, oxoacyl- and enoyl-reducing) (EC 1.3.1.9, 2.3.1.86), encoded by CR3_RS09370.
- NADH + 2 H+ + (2E)-Tetradecenoyl-[acp] → NAD + Myristoyl-ACP in the cytosol. Tetradecanoyl-[acyl-carrier protein]:malonyl-CoA C-acyltransferase(decarboxylating, oxoacyl- and enoyl-reducing) (EC 1.3.1.9, 2.3.1.86), encoded by CR3_RS09370.
- NADPH + H+ + (2E)-Octenoyl-[acp] → NADP + Octanoyl-ACP in the cytosol. Octanoyl-[acyl-carrier protein]:malonyl-CoA C-acyltransferase(decarboxylating, oxoacyl- and enoyl-reducing and thioester-hydrolysing) (EC 1.3.1.10, 1.3.1.39, 2.3.1.85), encoded by CR3_RS17610 and CR3_RS21115.
- NADH + H+ + (2E)-Hexenoyl-[acp] → NAD + Hexanoyl-ACP in the cytosol. Hexanoyl-[acyl-carrier protein]:malonyl-CoA C-acyltransferase(decarboxylating, oxoacyl- and enoyl-reducing) (EC 1.3.1.9, 2.3.1.86), encoded by CR3_RS09370.

Genes: CR3_RS17610, CR3_RS21115, CR3_RS09970, CR3_RS09990, CR3_RS12615, CR3_RS09370, CR3_RS09985, CR3_RS07935, CR3_RS12580, CR3_RS09980, CR3_RS04005, CR3_RS23950, CR3_RS21195, CR3_RS13975, CR3_RS17620, CR3_RS17730, CR3_RS12980, CR3_RS17735, CR3_RS18115, CR3_RS20985, CR3_RS17740, CR3_RS03170, CR3_RS00105, CR3_RS18990, CR3_RS01245, CR3_RS17725, CR3_RS13355, CR3_RS02360, CR3_RS19065, CR3_RS21400